A KEGG organism pathway
Organism: Natrarchaeobaculum sulfurireducens AArc1 (Prokaryotes > Archaea > Methanobacteriota > Natrarchaeobaculum)
Derived from the reference map by orthology, which does not show that the pathway is active here.

Reaction sequence 1
1. 5-Amino-6-(1-D-ribitylamino)uracil => 5-Amino-5-(4-hydroxybenzyl)-6-(D-ribitylimino)-5,6-dihydrouracil. 5-Amino-6-(1-D-ribitylamino)uracil + L-Tyrosine + S-Adenosyl-L-methionine <=> 5-Amino-5-(4-hydroxybenzyl)-6-(D-ribitylimino)-5,6-dihydrouracil + Iminoglycine + L-Methionine + 5'-Deoxyadenosine (R12161, EC 2.5.1.147). Catalysed by 5-amino-6-(D-ribitylamino)uracil---L-tyrosine 4-hydroxyphenyl transferase: AArc1_3296.
2. 5-Amino-5-(4-hydroxybenzyl)-6-(D-ribitylimino)-5,6-dihydrouracil => 7,8-Didemethyl-8-hydroxy-5-deazariboflavin. 5-Amino-5-(4-hydroxybenzyl)-6-(D-ribitylimino)-5,6-dihydrouracil + S-Adenosyl-L-methionine <=> 7,8-Didemethyl-8-hydroxy-5-deazariboflavin + Ammonia + L-Methionine + 5'-Deoxyadenosine (R12162, EC 4.3.1.32). Catalysed by 7,8-didemethyl-8-hydroxy-5-deazariboflavin synthase: AArc1_3157.
3. New starting compound: (2S)-2-Phospholactate => (2S)-Lactyl-2-diphospho-5'-guanosine. (2S)-2-Phospholactate + GTP <=> (2S)-Lactyl-2-diphospho-5'-guanosine + Diphosphate (R09397, EC 2.7.7.68). Catalysed by 2-phospho-L-lactate/phosphoenolpyruvate guanylyltransferase: AArc1_3127.
4. (2S)-Lactyl-2-diphospho-5'-guanosine + 7,8-Didemethyl-8-hydroxy-5-deazariboflavin => Coenzyme F420-0. 7,8-Didemethyl-8-hydroxy-5-deazariboflavin + (2S)-Lactyl-2-diphospho-5'-guanosine <=> Coenzyme F420-0 + GMP (R09398, EC 2.7.8.28). Catalysed by LPPG:FO 2-phospho-L-lactate transferase: AArc1_1444.
5. Coenzyme F420-0 => Coenzyme F420-1. Coenzyme F420-0 + GTP + L-Glutamate <=> Coenzyme F420-1 + GDP + Orthophosphate (R09399, EC 6.3.2.31). Catalysed by coenzyme F420-0:L-glutamate ligase / coenzyme F420-1:gamma-L-glutamate ligase: AArc1_0294.
6. Coenzyme F420-1 => Coenzyme F420. Coenzyme F420-1 + GTP + L-Glutamate <=> Coenzyme F420 + GDP + Orthophosphate (R09400, EC 6.3.2.34). Catalysed by coenzyme F420-0:L-glutamate ligase / coenzyme F420-1:gamma-L-glutamate ligase: AArc1_0294.

Reaction sequence 2 (genes listed for only part of it)
1. Glycine => L-Serine. 5,10-Methylenetetrahydrofolate + Glycine + H2O <=> Tetrahydrofolate + L-Serine (R00945, EC 2.1.2.1). Catalysed by glycine hydroxymethyltransferase: AArc1_1968.
2. L-Serine => Hydroxypyruvate. L-Serine + Glyoxylate <=> Hydroxypyruvate + Glycine (R00588, EC 2.6.1.45). Catalysed by alanine-glyoxylate transaminase / serine-glyoxylate transaminase / serine-pyruvate transaminase: AArc1_1740.
3. Hydroxypyruvate => D-Glycerate. Reaction R01388. No gene is listed for this step.
4. D-Glycerate => 2-Phospho-D-glycerate. D-Glycerate + ATP <=> 2-Phospho-D-glycerate + ADP (R08572, EC 2.7.1.165). Catalysed by glycerate 2-kinase: AArc1_0985.
5. 2-Phospho-D-glycerate <=> Phosphoenolpyruvate. 2-Phospho-D-glycerate <=> Phosphoenolpyruvate + H2O (R00658, EC 4.2.1.11). Catalysed by enolase 1/2/3: AArc1_1616.
6. Phosphoenolpyruvate => Oxaloacetate. Orthophosphate + Oxaloacetate <=> H2O + Phosphoenolpyruvate + CO2 (R00345, EC 4.1.1.31). Catalysed by phosphoenolpyruvate carboxylase: AArc1_1656.
7. Oxaloacetate => (S)-Malate. (S)-Malate + NAD+ <=> Oxaloacetate + NADH + H+ (R00342, EC 1.1.1.37). Catalysed by malate dehydrogenase: AArc1_0045.
8. (S)-Malate => L-Malyl-CoA. Reaction R01256. No gene is listed for this step.
9. L-Malyl-CoA => Glyoxylate. Reaction R00473. No gene is listed for this step.
10. Glyoxylate => Glycine. Reaction R00588 (AArc1_1740), as in step 2 of reaction sequence 2.

Reaction sequence 3 (genes listed for only part of it)
1. 3-Phospho-D-glycerate => 3-Phosphonooxypyruvate. 3-Phospho-D-glycerate + NAD+ <=> 3-Phosphonooxypyruvate + NADH + H+ (R01513, EC 1.1.1.95). Catalysed by D-3-phosphoglycerate dehydrogenase / 2-oxoglutarate reductase: AArc1_0379.
2. 3-Phosphonooxypyruvate => O-Phospho-L-serine. Reaction R04173. No gene is listed for this step.
3. O-Phospho-L-serine => L-Serine. O-Phospho-L-serine + H2O <=> L-Serine + Orthophosphate (R00582, EC 3.1.3.3). Catalysed by phosphoserine phosphatase: AArc1_0349.

Further reactions
5-Formyl-5,6,7,8-tetrahydromethanopterin <=> 5,10-Methenyltetrahydromethanopterin. 5,10-Methenyltetrahydromethanopterin + H2O <=> 5-Formyl-5,6,7,8-tetrahydromethanopterin + H+ (R03464, EC 3.5.4.27). Catalysed by methenyltetrahydromethanopterin cyclohydrolase: AArc1_1514.
5,10-Methylenetetrahydromethanopterin => 5-Methyl-5,6,7,8-tetrahydromethanopterin. 5,10-Methylenetetrahydromethanopterin + Reduced coenzyme F420 <=> 5-Methyl-5,6,7,8-tetrahydromethanopterin + Coenzyme F420 (R04464, EC 1.5.98.2). Catalysed by 5,10-methylenetetrahydromethanopterin reductase: AArc1_0293.
Coenzyme M 7-mercaptoheptanoylthreonine-phosphate heterodisulfide => Coenzyme B + Coenzyme M. Coenzyme B + Coenzyme M + 2 Reduced ferredoxin + 2 CO2 + 2 H+ <=> Coenzyme M 7-mercaptoheptanoylthreonine-phosphate heterodisulfide + 2 Oxidized ferredoxin + 2 Formate (R11944, EC 1.8.98.6). Catalysed by formate dehydrogenase (coenzyme F420) alpha subunit: AArc1_0503.
Acetate <=> Acetyl-CoA. ATP + Acetate + CoA <=> AMP + Diphosphate + Acetyl-CoA (R00235, EC 6.2.1.1). Catalysed by acetyl-CoA synthetase: AArc1_0660, AArc1_2032, AArc1_2034, AArc1_2629, AArc1_2761.
L-Tyrosine => Tyramine. L-Tyrosine <=> Tyramine + CO2 (R00736, EC 4.1.1.25). Catalysed by tyrosine decarboxylase / aspartate 1-decarboxylase: AArc1_2780.
(2R)-3-Sulfolactate => 3-Sulfopyruvate. (2R)-3-Sulfolactate + NAD+ <=> 3-Sulfopyruvate + NADH + H+ (R07136, EC 1.1.1.37). Catalysed by malate dehydrogenase: AArc1_0045.
Glycerone phosphate <=> D-Fructose 1,6-bisphosphate. D-Fructose 1,6-bisphosphate <=> Glycerone phosphate + D-Glyceraldehyde 3-phosphate (R01068, EC 4.1.2.13). Catalysed by fructose-bisphosphate aldolase, class I: AArc1_2553; fructose-bisphosphate aldolase / 2-amino-3,7-dideoxy-D-threo-hept-6-ulosonate synthase: AArc1_2141.
D-Fructose 1,6-bisphosphate => D-Fructose 6-phosphate. D-Fructose 1,6-bisphosphate + H2O <=> D-Fructose 6-phosphate + Orthophosphate (R00762, EC 3.1.3.11). Catalysed by fructose-1,6-bisphosphatase I: AArc1_2552.
L-Serine => 5,10-Methylenetetrahydromethanopterin. L-Serine + 5,6,7,8-Tetrahydromethanopterin <=> 5,10-Methylenetetrahydromethanopterin + Glycine + H2O (R09099, EC 2.1.2.1). Catalysed by glycine hydroxymethyltransferase: AArc1_1968.
2-Phospho-D-glycerate <=> 3-Phospho-D-glycerate (R01518, EC 5.4.2.12). Catalysed by 2,3-bisphosphoglycerate-independent phosphoglycerate mutase: AArc1_3140.
Phosphoenolpyruvate => Enolpyruvoyl-2-diphospho-5'-guanosine. Phosphoenolpyruvate + GTP <=> Enolpyruvoyl-2-diphospho-5'-guanosine + Diphosphate (R12646, EC 2.7.7.105). Catalysed by 2-phospho-L-lactate/phosphoenolpyruvate guanylyltransferase: AArc1_3127.
Enolpyruvoyl-2-diphospho-5'-guanosine + 7,8-Didemethyl-8-hydroxy-5-deazariboflavin => Dehydro coenzyme F420-0. Enolpyruvoyl-2-diphospho-5'-guanosine + 7,8-Didemethyl-8-hydroxy-5-deazariboflavin <=> GMP + Dehydro coenzyme F420-0 (R12648, EC 2.7.8.28). Catalysed by LPPG:FO 2-phospho-L-lactate transferase: AArc1_1444.
Formate => CO2. Formate + NAD+ <=> H+ + CO2 + NADH (R00519, EC 1.17.1.9). Catalysed by formate dehydrogenase major subunit: AArc1_1465; formate dehydrogenase iron-sulfur subunit: AArc1_1464.
Formate => CO2. Formate + Coenzyme F420 <=> CO2 + Reduced coenzyme F420 (R10797, EC 1.17.98.3). Catalysed by formate dehydrogenase (coenzyme F420) alpha subunit: AArc1_0503.
Acetyl-CoA => Pyruvate. 2 Reduced ferredoxin + Acetyl-CoA + CO2 + 2 H+ <=> 2 Oxidized ferredoxin + Pyruvate + CoA (R01196, EC 1.2.7.1). Catalysed by pyruvate ferredoxin oxidoreductase alpha subunit: AArc1_2071; pyruvate ferredoxin oxidoreductase beta subunit: AArc1_2070.
Pyruvate => Phosphoenolpyruvate. ATP + Pyruvate + H2O <=> AMP + Phosphoenolpyruvate + Orthophosphate (R00199, EC 2.7.9.2). Catalysed by pyruvate, water dikinase: AArc1_2779.
D-Fructose 6-phosphate => D-Fructose 1,6-bisphosphate. ADP + D-Fructose 6-phosphate <=> AMP + D-Fructose 1,6-bisphosphate (R05805, EC 2.7.1.146). Catalysed by ADP-dependent phosphofructokinase/glucokinase: AArc1_2551.

This pathway is Methane metabolism - Natrarchaeobaculum sulfurireducens AArc1.
KEGG pathway nan00680
Class: Metabolism > Energy metabolism

Modules complete in this genome
F420 biosynthesis, archaea (M00378)
